One subsystem of AGORA2 Enterococcus faecalis Fly1, a genome-scale metabolic model of Enterococcus faecalis Fly1, version 2.01: 4 reactions and 8 genes.

1. Adenine Phosphoribosyltransferase, EC 2.4.2.7, 2.4.2.8
   Adenine + 5-Phospho-alpha-D-ribose 1-diphosphate → AMP + Diphosphate  (cytosol)
   Genes: EFKG_RS14280 or WP_002357441.1

2. Guanine Phosphoribosyltransferase, EC 2.4.2.22, 2.4.2.7, 2.4.2.8
   Guanine + 5-Phospho-alpha-D-ribose 1-diphosphate → GMP + Diphosphate  (cytosol)
   Genes: EFKG_RS0103805 or WP_002356260.1

3. Hypoxanthine Phosphoribosyltransferase (Hypoxanthine), EC 2.4.2.8
   Hypoxanthine + 5-Phospho-alpha-D-ribose 1-diphosphate → IMP + Diphosphate  (cytosol)
   Genes: WP_002356260.1 or EFKG_RS0103805

4. uracil phosphoribosyltransferase, EC 2.4.2.9
   5-Phospho-alpha-D-ribose 1-diphosphate + uracil → Diphosphate + UMP  (cytosol)
   Genes: (WP_002375769.1 or EFKG_RS14120 or EFKG_RS11285 or WP_002356624.1) and EFKG_RS14120

Genes: EFKG_RS14280, WP_002357441.1, EFKG_RS0103805, WP_002356260.1, WP_002375769.1, EFKG_RS14120, EFKG_RS11285, WP_002356624.1

Subsystem: Nucleotide salvage pathway